One subsystem of AGORA2 Bacillus atrophaeus 1013 2, a genome-scale metabolic model of Bacillus atrophaeus 1013 2, version 2.01: 6 reactions and 6 genes.

reaction | equation | compartment | EC | gene rule | PMID
4-oxalocrotonate tautomerase | 2-Hydroxymuconate ⇌ 4-Oxalocrotonate | cytosol | 5.3.2.6 | AAHT65_RS04650 [WP_003326481.1] or BATR132_RS05650 | -
1,2-dihydrodihydroxybenzoate dehydrogenase | cis-1,2-dihydroxycyclohexa-3,5-diene-1-carboxylate + NAD+ → Catechol + CO2 + H+ + NADH | cytosol | 1.3.1.25 | WP_003327126.1 | -
Catechol:oxygen 2,3-oxidoreductase(decyclizing) | Catechol + O2 ⇌ 2-Hydroxymuconate semialdehyde | cytosol | - | WP_004430549.1 | -
benzoylformate carboxy-lyase | Benzoylformate + H+ ⇌ Benzaldehyde + CO2 | cytosol | - | BATR132_RS06760 | -
catechol:oxygen 2,3-oxidoreductase (ring-opening) | 4-Chlorocatechol + O2 ⇌ 5-Chloro-2-hydroxymuconic semialdehyde + H+ | cytosol | - | WP_004430549.1 | -
4-carboxymuconolactone decarboxylase | 2-Carboxy-2,5-dihydro-5-oxofuran-2-acetate + H+ → 5-Oxo-4,5-dihydrofuran-2-acetate + CO2 | cytosol | 4.1.1.44 | WP_004429770.1 | -

Subsystem: Benzoate degradation